F_prausnitzii_A2165 (cumbof/muODE): PWY-8440
Organism: an organism or community that the file does not name
16 reactions and 6 genes.

1. Adenosine:phosphate alpha-D-ribosyltransferase (rxn01138_c0), EC 2.4.2.1
   Phosphate + Adenosine ⇌ Adenine + Ribose 1-phosphate  (cytosol)
   Genes: CP022479_1_2542

2. Deoxyadenosine:orthophosphate ribosyltransferase (rxn01859_c0), EC 2.4.2.1
   Phosphate + Deoxyadenosine ⇌ Adenine + deoxyribose-1-phosphate  (cytosol)
   Genes: CP022479_1_2542

3. Deoxyguanosine:orthophosphate ribosyltransferase (rxn01446_c0), EC 2.4.2.2, 2.4.2.4
   Phosphate + Deoxyguanosine ⇌ Guanine + deoxyribose-1-phosphate  (cytosol)
   Genes: CP022479_1_2542 or CP022479_1_2549

4. guanosine:phosphate alpha-D-ribosyltransferase (rxn01548_c0), EC 2.4.2.1
   Phosphate + Guanosine ⇌ Ribose 1-phosphate + Guanine  (cytosol)
   Genes: CP022479_1_2542

5. inosine:phosphate alpha-D-ribosyltransferase (rxn01358_c0), EC 2.4.2.1
   Phosphate + Inosine ⇌ Ribose 1-phosphate + HYXN  (cytosol)
   Genes: CP022479_1_2542

6. Deoxyinosine:orthophosphate ribosyltransferase (rxn01985_c0), EC 2.4.2.2, 2.4.2.4
   Phosphate + Deoxyinosine ⇌ HYXN + deoxyribose-1-phosphate  (cytosol)
   Genes: CP022479_1_2542 or CP022479_1_2549

7. deoxyuridine:orthophosphate 2-deoxy-D-ribosyltransferase (rxn01799_c0), EC 2.4.2.2, 2.4.2.4
   Phosphate + Deoxyuridine ⇌ Uracil + deoxyribose-1-phosphate  (cytosol)
   Genes: CP022479_1_2542 or CP022479_1_2549

8. purine-nucleoside:phosphate ribosyltransferase (rxn01684_c0), EC 2.4.2.1
   Phosphate + Nebularine ⇌ Ribose 1-phosphate + Purine  (cytosol)
   Genes: CP022479_1_2542

9. 1,2-Ethanediol:NAD+ oxidoreductase (rxn01305_c0), EC 1.1.1.77
   NAD + 1,2-Ethanediol ⇌ H+ + NADH + Glycolaldehyde  (cytosol)
   Genes: CP022479_1_856

10. Propane-1,2-diol:NAD+ oxidoreductase (rxn01615_c0), EC 1.1.1.77
   NAD + 1,2-Propanediol ⇌ H+ + NADH + L-Lactaldehyde  (cytosol)
   Genes: CP022479_1_856

11. (S)-Propane-1,2-diol:NAD+ oxidoreductase (rxn15317_c0), EC 1.1.1.77
   NAD + (2S)-propane-1,2-diol ⇌ H+ + NADH + L-Lactaldehyde  (cytosol)
   Genes: CP022479_1_856

12. N-Ribosylnicotinamide:orthophosphate ribosyltransferase (rxn01646_c0), EC 2.4.2.1
   Phosphate + N-Ribosylnicotinamide → H+ + Ribose 1-phosphate + Nicotinamide  (cytosol)
   Genes: CP022479_1_2542

13. Nicotinate D-ribonucleoside:orthophosphate ribosyltransferase (rxn01647_c0), EC 2.4.2.1
   Phosphate + Nicotinate D-ribonucleoside → H+ + Ribose 1-phosphate + Niacin  (cytosol)
   Genes: CP022479_1_2542

14. Xanthosine:orthophosphate ribosyltransferase (rxn01649_c0), EC 2.4.2.1
   Phosphate + Xanthosine → Ribose 1-phosphate + XAN  (cytosol)
   Genes: CP022479_1_2542

15. (R)-Propane-1,2-diol:NAD+ oxidoreductase (rxn02209_c0), EC 1.1.1.77
   NAD + (R)-1,2-Propanediol ⇌ H+ + NADH + D-Lactaldehyde  (cytosol)
   Genes: CP022479_1_856

16. ribose 1,5-bisphosphate isomerase (rxn10594_c0), EC 5.3.1.29
   Ribose 1,5-bisphosphate ⇌ 2 H+ + D-Ribulose 1,5-bisphosphate  (cytosol)
   Genes: CP022479_1_1194 or CP022479_1_1539 or CP022479_1_762